Protein processing in endoplasmic reticulum - Mycobacterium tuberculosis 7199-99
KEGG pathway mtub04141
Organism: Mycobacterium tuberculosis 7199-99 (Prokaryotes > Bacteria > Actinomycetota > Mycobacterium)
Projected from a reference pathway through KEGG orthologs, so not all of it need apply to this organism.
Only part of this genome's gene assignments is listed here.
Class: Genetic Information Processing > Folding, sorting and degradation

The endoplasmic reticulum (ER) is a subcellular organelle where proteins are folded with the help of lumenal chaperones. Newly synthesized peptides enter the ER via the sec61 pore and are glycosylated. Correctly folded proteins are packaged into transport vesicles that shuttle them to the Golgi complex. Misfolded proteins are retained within the ER lumen in complex with molecular chaperones. Proteins that are terminally misfolded bind to BiP and are directed toward degradation through the proteasome in a process called ER-associated degradation (ERAD). Accumulation of misfolded proteins in the ER causes ER stress and activates a signaling pathway called the unfolded protein response (UPR). In certain severe situations, however, the protective mechanisms activated by the UPR are not sufficient to restore normal ER function and cells die by apoptosis.

Genes
MT7199_2324: putative CHAPERONE protein HTPG (HEAT SHOCK protein) (HSP90 FAMILY protein) (HIGH TEMPERATURE protein G) [K04079]
